AGORA 1.03 Bacteroides cellulosilyticus DSM 14838: Reactions with no subsystem
Organism: Bacteroides cellulosilyticus DSM 14838
11 reactions and 26 genes.

1. ATP synthase (four protons for one ATP)
   ADP [cytosol] + 4 H+ [extracellular space] + phosphate [cytosol] → ATP [cytosol] + H2O [cytosol] + 3 H+ [cytosol]
   Genes: 537012.5.peg.4136 and 537012.5.peg.4137 and 537012.5.peg.4139 and 537012.5.peg.4140 and 537012.5.peg.4141 and 537012.5.peg.4142 and 537012.5.peg.4143 and 537012.5.peg.4144

2. cytochrome oxidase bd (ubiquinol-8: 2 protons)
   2 H+ [cytosol] + 0.5 O2 [cytosol] + Ubiquinol-8 [cytosol] → H2O [cytosol] + 2 H+ [extracellular space] + Ubiquinone-8 [cytosol]
   Genes: 537012.5.peg.1927 or (537012.5.peg.3752 and 537012.5.peg.3753)

3. hydrogen:ferredoxin oxidoreductase
   Reduced ferredoxin → Oxidized ferredoxin + Hydrogen  (cytosol)

4. hydrogenase (ubiquinone-8: 2 protons)
   Hydrogen [cytosol] + 2 H+ [cytosol] + Ubiquinone-8 [cytosol] → 2 H+ [extracellular space] + Ubiquinol-8 [cytosol]
   Genes: 537012.5.peg.3752

5. NADH dehydrogenase (ubiquinone-8 )
   H+ + NADH + Ubiquinone-8 → NAD+ + Ubiquinol-8  (cytosol)
   Genes: 537012.5.peg.4266 or 537012.5.peg.483

6. NADH dehydrogenase (ubiquinone-8 & 3.5 protons), EC 1.6.5.3
   4.5 H+ [cytosol] + NADH [cytosol] + Ubiquinone-8 [cytosol] → 3.5 H+ [extracellular space] + NAD+ [cytosol] + Ubiquinol-8 [cytosol]
   Genes: 537012.5.peg.2767 and 537012.5.peg.2768 and 537012.5.peg.2769 and 537012.5.peg.2770 and 537012.5.peg.2771 and 537012.5.peg.2772 and 537012.5.peg.2773 and 537012.5.peg.2774 and 537012.5.peg.2775 and 537012.5.peg.2776 and 537012.5.peg.2777 and 537012.5.peg.2778

7. NADH dehydrogenase (demethylmenaquinone-8 & 0 protons)
   2-Demethylmenaquinone 8 + H+ + NADH → 2-Demethylmenaquinol 8 + NAD+  (cytosol)
   Genes: 537012.5.peg.4266 or 537012.5.peg.483

8. Cytochrome c nitrite reductase
   6 Ferricytochrome c + 2 H2O + Ammonium ⇌ 6 Ferrocytochrome C + 8 H+ + Nitrite  (cytosol)
   Genes: 537012.5.peg.3371

9. biomass536
   0.0078094 acyl carrier protein + 0.029088 Peptidoglycan polymer (n subunits) + 0.50006 L-alanine + 0.0078094 S-Adenosyl-L-methionine + 0.28827 L-argininium(1+) + 0.23468 L-asparagine + 0.23468 L-aspartate(1-) + 40.1701 ATP + 0.0078094 calcium(2+) + 0.0078094 Chloride + 0.0078094 CoA + 0.0078094 Co2+ + 0.029088 core oligosaccharide lipid A + 0.12988 CTP + 0.0078094 Cu2+ + 0.08898 L-cysteine + 0.011747 dATP + 0.011747 dCTP + 0.011747 dGTP + DNA replication + 0.011747 dTTP + 0.0078094 FAD + 0.0078094 Fe2+ + 0.0078094 Fe3+ + 0.25601 L-glutamine + 0.25601 L-glutamate(1-) + 0.5958 Glycine + 0.2091 GTP + 34.7965 H2O + 0.092623 L-histidine + 0.28255 L-isoleucine + 0.0078094 potassium + 0.43866 L-leucine + 0.33355 L-lysinium(1+) + 0.14934 L-methionine + 0.0078094 magnesium + 0.0078094 Mn2+ + 0.0078094 NAD+ + 0.0078094 NADP+ + 0.18056 L-phenylalanine + 0.21543 L-proline + Protein biosynthesis + 0.0078094 Pyridoxal 5-phosphate + 0.0078094 Riboflavin + RNA transcription + 0.2097 L-serine + 0.0078094 sulfate + 0.24665 L-threonine + 0.055157 L-tryptophan + 0.13425 L-tyrosine + 0.029088 Undecaprenyl diphosphate + 0.14027 UTP + 0.4116 L-valine + 0.0078094 Zinc → 0.029088 Peptidoglycan polymer (n-1 subunits) + 40 ADP + 0.0078094 apoprotein + Produced biomass + 40 H+ + 39.9922 phosphate + 0.6024 Diphosphate  (cytosol)

10. cytochrome oxidase bd (menaquinol-8: 2 protons)
   2 H+ [cytosol] + Menaquinol 8 [cytosol] + 0.5 O2 [cytosol] → H2O [cytosol] + 2 H+ [extracellular space] + Menaquinone 8 [cytosol]
   Genes: 537012.5.peg.1927 or (537012.5.peg.3752 and 537012.5.peg.3753)

11. NADH dehydrogenase (menaquinone-8 & 0 protons)
   H+ + Menaquinone 8 + NADH → Menaquinol 8 + NAD+  (cytosol)
   Genes: 537012.5.peg.4266 or 537012.5.peg.483